# Phosphotransferase system (PTS) - Borreliella garinii SZ
KEGG pathway bgs02060
Organism: Borreliella garinii SZ (Prokaryotes > Bacteria > Spirochaetota > Borreliella)
Genes are placed on KEGG's reference pathway by orthology. The organism may not use every step.
Class: Environmental Information Processing > Membrane transport

The phosphoenolpyruvate (PEP)-dependent phosphotransferase system (PTS) is a major mechanism used by bacteria for uptake of carbohydrates, particularly hexoses, hexitols, and disaccharides, where the source of energy is from PEP. The PTS consists of two general components, enzyme I (EI) and histidine phosphocarrier protein (HPr), and of membrane-bound sugar specific permeases (enzymes II). Each enzyme II (EII) complex consists of one or two hydrophobic integral membrane domains (domains C and D) and two hydrophilic domains (domains A and B). EII complexes may exist as distinct proteins or as a single multidomain protein. The PTS catalyzes the uptake of carbohydrates and their conversion into their respective phosphoesters during transport. There are four successive phosphoryl transfers in the PTS. Initial autophosphorylation of EI, using PEP as a substrate, is followed by transfer of the phosphoryl group from EI to HPr. EIIA catalyzes the self-phosphoryl transfer from HPr after which the phosphoryl group is transferred to histidine or cysteine residues of EIIB. The sugar is transported through the membrane-bound EIIC and is phosphorylated by the appropriate sugar-specific EIIB.

## Interactions and regulation (reference wiring, genes placed by orthology)
* Key: -> activation, -| inhibition, => induced expression, =| repressed expression, --- binding, -+- dissociation, ..> indirect effect, -/- lost interaction, ... state change.
* X921_01490 [ptsI] -> X921_01495 [ptsH]/X921_02035 [ptsH] (phosphorylation)
* X921_01495 [ptsH]/X921_02035 [ptsH] -> X921_01485 [crr]; the complex of X921_01010 [malX]/X921_03740 [malX] + X921_01485 [crr] (phosphorylation)
* X921_01485 [crr] is linked to D-Glucose 6-phosphate (relation type not given)
* The complex of X921_01010 [malX]/X921_03740 [malX] + X921_01485 [crr] is linked to Maltose 6'-phosphate/D-Glucose 6-phosphate (relation type not given)
* X921_01485 [crr] is linked to Arbutin 6-phosphate/Salicin 6-phosphate/6-Phospho-beta-D-glucosyl-(1,4)-D-glucose (relation type not given)
* X921_01485 [crr] is linked to N-Acetylmuramic acid 6-phosphate (relation type not given)
* X921_01485 [crr] is linked to alpha,alpha'-Trehalose 6-phosphate (relation type not given)
* X921_01495 [ptsH]/X921_02035 [ptsH] -> X921_01100 [fruA]/X921_02250 [fruA] (phosphorylation)
* D-Glucose is linked to X921_01485 [crr] (relation type not given)
* X921_01095 [fruK] is linked to beta-D-Fructose 1,6-bisphosphate (relation type not given)
* Maltose/D-Glucose is linked to the complex of X921_01010 [malX]/X921_03740 [malX] + X921_01485 [crr] (relation type not given)
* Arbutin/Salicin/Cellobiose is linked to X921_01485 [crr] (relation type not given)
* alpha,alpha-Trehalose is linked to X921_01485 [crr] (relation type not given)
* N-Acetylmuramate is linked to X921_01485 [crr] (relation type not given)

## Genes
* X921_01490: phosphoenolpyruvate-protein phosphotransferase [K08483; EC 2.7.3.9]
* X921_01495: phosphocarrier protein HPr [K02784]
* X921_02035: phosphocarrier protein HPr [K02784]
* X921_01485: PTS glucose transporter subunit IIA [K02777; EC 2.7.1.-]
* X921_01010: PTS glucose transporter subunit IIB [K02791; EC 2.7.1.199, 2.7.1.208]
* X921_03740: PTS mannose transporter subunit IIB [K02791; EC 2.7.1.199, 2.7.1.208]
* X921_01100: PTS fructose transporter subunit IIA [K02770; EC 2.7.1.202]
* X921_02250: PTS system fructose-like transporter subunit EIIC [K02770; EC 2.7.1.202]
* X921_01095: 1-phosphofructokinase [K00882; EC 2.7.1.56]
